P1_H7 (Mvgnu/glyclact): Aromatic Acid Breakdown
Organism: an organism or community that the file does not name
4 reactions and 7 genes.
The model file names no subsystems; reactions are grouped by the subsystem or pathway that their identifiers have in BiGG, VMH, KEGG or MetaCyc, so a group may be only a fragment of its pathway.

reaction | equation | compartment | EC | gene rule | PMID
3HOXPACt2pp: HPA permease | 3 Hydroxyphenylacetic acid C8H8O3 [periplasm] + H+ [periplasm] => 3 Hydroxyphenylacetic acid C8H8O3 [cytosol] + H+ [cytosol] | several | - | HAJMIJPP_03234 | -
3HPAOX: HPA monooxygenase | 3 Hydroxyphenylacetic acid C8H8O3 + H+ + NADH + O2 => 3-4-Dihydroxyphenylacetate + H2O + NAD+ | cytosol | 1.14.13.3, 1.14.14.9 | HAJMIJPP_03231 or (HAJMIJPP_03231 and HAJMIJPP_03232) | -
OPETDC: OPET decarboxylase | 5-Carboxy-2-oxohept-3-enedioate + H+ => 2-Hydroxyhepta-2-4-dienedioate + CO2 | cytosol | - | HAJMIJPP_03240 | -
PACt1: Phenylacetic acid transport via outer membrane porin | Phenylacetic acid [extracellular space] <=> Phenylacetic acid [periplasm] | several | - | HAJMIJPP_00116 or HAJMIJPP_01657 or HAJMIJPP_02231 | -